candida_albicans (mohammadmirhakkak/Candida-albicans-microbiome-interaction): Diterpenoid biosynthesis
Organism: Candida albicans
16 reactions.
The model file names no subsystems; reactions are grouped by the subsystem or pathway that their identifiers have in BiGG, VMH, KEGG or MetaCyc, so a group may be only a fragment of its pathway.

1. ent-Copalyl-diphosphate lyase
   geranylgeranyl diphosphate → ent-copalyl diphosphate  (cytosol)

2. ent-Copalyl-diphosphate diphosphate-lyase
   ent-copalyl diphosphate → diphosphate + ent-kaurene  (cytosol)

3. (gibberellin-44),2-oxoglutarate:oxygen oxidoreductase
   oxygen + 2-oxoglutarate + gibberellin A12 ⇌ CO2 + succinate + GA15 (open lactone form)  (cytosol)

4. (gibberellin-44),2-oxoglutarate:oxygen oxidoreductase
   oxygen + 2-oxoglutarate + GA15 (open lactone form) ⇌ H2O + CO2 + succinate + GA24  (cytosol)

5. (gibberellin-44),2-oxoglutarate:oxygen oxidoreductase
   H2O + GA24 ⇌ CO2 + gibberellin A9  (cytosol)

6. (gibberellin-20),2-oxoglutarate:oxygen oxidoreductase (3beta-hydroxylating)
   oxygen + 2-oxoglutarate + gibberellin A9 → CO2 + succinate + gibberellin A4  (cytosol)

7. (gibberellin-1),2-oxoglutarate:oxygen oxidoreductase (2beta-hydroxylating)
   oxygen + 2-oxoglutarate + gibberellin A4 → CO2 + succinate + GA34  (cytosol)

8. (gibberellin-1),2-oxoglutarate:oxygen oxidoreductase (2beta-hydroxylating)
   GA34 → GA34-catabolite  (cytosol)

9. (gibberellin-1),2-oxoglutarate:oxygen oxidoreductase (2beta-hydroxylating)
   oxygen + 2-oxoglutarate + gibberellin A9 → CO2 + succinate + GA51  (cytosol)

10. (gibberellin-1),2-oxoglutarate:oxygen oxidoreductase (2beta-hydroxylating)
   GA51 → GA51-catabolite  (cytosol)

11. rxn04205
   H2O + gibberellin A9 ⇌ gibberellin A20  (cytosol)

12. (Gibberellin-20),2-oxoglutarate:oxygen oxidoreductase (3beta-hydroxylating)
   oxygen + 2-oxoglutarate + gibberellin A20 → CO2 + succinate + gibberellin A1  (cytosol)

13. (Gibberellin-1),2-oxoglutarate:oxygen oxidoreductase (2beta-hydroxylating)
   oxygen + 2-oxoglutarate + gibberellin A1 → CO2 + succinate + gibberellin A8  (cytosol)

14. (gibberellin-1),2-oxoglutarate:oxygen oxidoreductase (2beta-hydroxylating)
   gibberellin A8 → GA8-catabolite  (cytosol)

15. (gibberellin-1),2-oxoglutarate:oxygen oxidoreductase (2beta-hydroxylating)
   oxygen + 2-oxoglutarate + gibberellin A20 → CO2 + succinate + GA29  (cytosol)

16. (gibberellin-1),2-oxoglutarate:oxygen oxidoreductase (2beta-hydroxylating)
   GA29 → GA29-catabolite  (cytosol)